Metabolism of xenobiotics by cytochrome P450 in Fenollaria massiliensis
Subsystem of 938288.17 (emmamglass/ProbioticsAndWomensHealth), a genome-scale metabolic model of Fenollaria massiliensis. It holds 19 reactions and 1 gene.
The model file names no subsystems; reactions are grouped by the subsystem or pathway that their identifiers have in BiGG, VMH, KEGG or MetaCyc, so a group may be only a fragment of its pathway.
Gene identifiers with a prefix, such as cti:RALTA_B2240, appear to be sequence matches in KEGG and can belong to other species.

1. glutathione-S-transferase, EC 2.5.1.18
   2,3-Epoxyaflatoxin B1 + GSH ⇌ Aflatoxin B1exo-8,9-epoxide-GSH  (cytosol)
   Genes: cti:RALTA_B2240

2. 1,1-Dichloroethylene-Epoxide:Glutathione S-(Chloroepoxyethyl)Transferase [2-(S-Glutathionyl)Acetyl-Chloride-Forming], EC 2.5.1.18
   2,2-Dichlorooxirane + GSH ⇌ 2-(S-Glutathionyl)acetyl chloride + H+ + Cl-  (cytosol)
   Genes: cti:RALTA_B2240

3. Trichloroethene:Glutathione S-(1,2-Dichlorovinyl)Transferase, EC 2.5.1.18
   TCE + GSH ⇌ DCVG + H+ + Cl-  (cytosol)
   Genes: cti:RALTA_B2240

4. 2-(S-Glutathionyl)Acetyl-Chloride:Glutathione 2-(S-Glutathionyl)Acetyltransferase, EC 2.5.1.18
   GSH + 2-(S-Glutathionyl)acetyl chloride ⇌ 2-(S-Glutathionyl)acetyl glutathione + H+ + Cl-  (cytosol)
   Genes: cti:RALTA_B2240

5. Chloroacetyl-Chloride:Glutathione S-Chloroacetyltransferase, EC 2.5.1.18
   Chloroacetyl chloride + GSH ⇌ S-(2-Chloroacetyl)glutathione + H+ + Cl-  (cytosol)
   Genes: cti:RALTA_B2240

6. 1-Nitro-5-Hydroxy-6-Glutathionyl-5,6-Dihydronaphthalene Glutathione-Lyase (Epoxide-Forming), EC 2.5.1.18
   1-Nitronaphthalene-5,6-oxide + GSH ⇌ 1-Nitro-5-hydroxy-6-glutathionyl-5,6-dihydronaphthalene  (cytosol)
   Genes: cti:RALTA_B2240

7. 1-Nitro-7-Hydroxy-8-Glutathionyl-7,8-Dihydronaphthalene Glutathione-Lyase (Epoxide-Forming), EC 2.5.1.18
   1-Nitronaphthalene-7,8-oxide + GSH ⇌ 1-Nitro-7-hydroxy-8-glutathionyl-7,8-dihydronaphthalene  (cytosol)
   Genes: cti:RALTA_B2240

8. 2,3-Dihydro-2-S-Glutathionyl-3-Hydroxy Bromobenzene Glutathione-Lyase (Epoxide-Forming), EC 2.5.1.18
   Bromobenzene-2,3-oxide + GSH ⇌ 2,3-Dihydro-2-S-glutathionyl-3-hydroxy bromobenzene  (cytosol)
   Genes: cti:RALTA_B2240

9. 7,8-dihydro-7-hydroxy-8-S-glutathionyl-benzo[a]pyrene hydrolase, EC 2.5.1.18
   Benzo[a]pyrene-cis-7,8-dihydrodiol + GSH ⇌ 7,8-Dihydro-7-hydroxy-8-S-glutathionyl-benzo[a]pyrene + H2O  (cytosol)
   Genes: cti:RALTA_B2240

10. (1S)-Hydroxy-(2S)-Glutathionyl-1,2-Dihydronaphthalene Glutathione-Lyase (Epoxide-Forming), EC 2.5.1.18
   (1S,2R)-Naphthalene epoxide + GSH ⇌ (1S)-Hydroxy-(2S)-glutathionyl-1,2-dihydronaphthalene  (cytosol)
   Genes: cti:RALTA_B2240

11. S-(2,2-Dichloro-1-Hydroxy)Ethyl-Glutathione 2,2-Dichloroacetaldehyde-Lyase (Glutathione-Forming), EC 2.5.1.18
   2,2-Dichloroacetaldehyde + GSH ⇌ S-(2,2-Dichloro-1-hydroxy)ethyl glutathione  (cytosol)
   Genes: cti:RALTA_B2240

12. 4,5-Dihydro-4-Hydroxy-5-S-Glutathionyl-Benzo[A]Pyrene Glutathione-Lyase (Epoxide-Forming), EC 2.5.1.18
   Benzo[a]pyrene-4,5-oxide + GSH ⇌ 4,5-Dihydro-4-hydroxy-5-S-glutathionyl-benzo[a]pyrene  (cytosol)
   Genes: cti:RALTA_B2240

13. 2-Bromoacetaldehyde:Glutathione S-(Formylmethyl)Transferase, EC 2.5.1.18
   2-Bromoacetaldehyde + GSH ⇌ HBr + S-(Formylmethyl)glutathione + H+  (cytosol)
   Genes: cti:RALTA_B2240

14. 1,2-Dibromoethane:Glutathione Ethylenetransferase, EC 2.5.1.18
   1,2-Dibromoethane + GSH ⇌ Glutathione episulfonium ion + H+ + 2 HBr  (cytosol)
   Genes: cti:RALTA_B2240

15. (1R)-Glutathionyl-(2R)-Hydroxy-1,2-Dihydronaphthalene Glutathione-Lyase (Epoxide-Forming), EC 2.5.1.18
   GSH + (1S,2R)-Naphthalene epoxide ⇌ (1R)-Glutathionyl-(2R)-hydroxy-1,2-dihydronaphthalene  (cytosol)
   Genes: cti:RALTA_B2240

16. 3,4-Dihydro-3-Hydroxy-4-S-Glutathionyl Bromobenzene Glutathione-Lyase (Epoxide-Forming), EC 2.5.1.18
   Bromobenzene-3,4-oxide + GSH ⇌ 3,4-Dihydro-3-hydroxy-4-S-glutathionyl bromobenzene  (cytosol)
   Genes: cti:RALTA_B2240

17. 1-Nitro-5-Glutathionyl-6-Hydroxy-5,6-Dihydronaphthalene Glutathione-Lyase (Epoxide-Forming), EC 2.5.1.18
   GSH + 1-Nitronaphthalene-5,6-oxide ⇌ 1-Nitro-5-glutathionyl-6-hydroxy-5,6-dihydronaphthalene  (cytosol)
   Genes: cti:RALTA_B2240

18. (1R)-Hydroxy-(2R)-Glutathionyl-1,2-Dihydronaphthalene Glutathione-Lyase (Epoxide-Forming), EC 2.5.1.18
   (1R,2S)-Naphthalene epoxide + GSH ⇌ (1R)-Hydroxy-(2R)-glutathionyl-1,2-dihydronaphthalene  (cytosol)
   Genes: cti:RALTA_B2240

19. 1-Nitro-7-Glutathionyl-8-Hydroxy-7,8-Dihydronaphthalene Glutathione-Lyase (Epoxide-Forming), EC 2.5.1.18
   GSH + 1-Nitronaphthalene-7,8-oxide ⇌ 1-Nitro-7-glutathionyl-8-hydroxy-7,8-dihydronaphthalene  (cytosol)
   Genes: cti:RALTA_B2240